FNEB6-bin-10 (celawson87/reverseEcology): Sulfur metabolism
Organism: an organism or community that the file does not name
4 reactions and 8 genes.
The model file names no subsystems; reactions are grouped by the subsystem or pathway that their identifiers have in BiGG, VMH, KEGG or MetaCyc, so a group may be only a fragment of its pathway.

1. AMP sulfite acceptor oxidoreductase adenosine 5 phosphosulfate forming (rxn11934_c), EC 1.8.99.2
   APS + FADH2 => FAD + AMP + 2 H+ + Sulfite  (cytosol)
   Genes: FNEB6-bin-10_CDS_9428 and FNEB6-bin-10_CDS_9429

2. hydrogen-sulfide:NADP+ oxidoreductase (rxn00623_c), EC 1.8.1.2, 1.8.2.2
   3 H2O + 3 NADP + H2S <=> 3 NADPH + 3 H+ + Sulfite  (cytosol)
   Genes: FNEB6-bin-10_CDS_11636 and FNEB6-bin-10_CDS_11350

3. adenosine 3 5 bisphosphate sulfite oxidized thioredoxin oxidoreductase 3 phosphoadenosine 5 phosphosulfate forming (rxn05239_c), EC 1.8.4.8
   3-phosphoadenylylsulfate + trdrd => Adenosine 3-5-bisphosphate + H+ + Sulfite + trdox  (cytosol)
   Genes: FNEB6-bin-10_CDS_11352 and FNEB6-bin-10_CDS_11352

4. FMNH2-dependent monooxygenase (methanesulfonate) (rxn08468_c), EC 1.14.14.34
   O2 + FMNH2 + methanesulfonate => H2O + FMN + Formaldehyde + H+ + Sulfite  (cytosol)
   Genes: FNEB6-bin-10_CDS_9321 or FNEB6-bin-10_CDS_9483 or FNEB6-bin-10_CDS_8899